Cardiolipin Biosynthesis CL(10:0/i-14:0/21:0/24:0) (SMP0181161, PW182853)

Organism: Homo sapiens
Category: Metabolite Pathway / Metabolic

Summary:
Cardiolipin (CL) is an important component of the inner mitochondrial membrane where it constitutes about 20% of the total lipid composition. It is essential for the optimal function of numerous enzymes that are involved in mitochondrial energy metabolism (Wikipedia). Cardiolipin biosynthesis occurs mainly in the mitochondria, but there also exists an alternative synthesis route for CDP-diacylglycerol that takes place in the endoplasmic reticulum. This second route may supplement this pathway. All membrane-localized enzymes are coloured dark green in the image. First, dihydroxyacetone phosphate (or glycerone phosphate) from glycolysis is used by the cytosolic enzyme glycerol-3-phosphate dehydrogenase [NAD(+)] to synthesize sn-glycerol 3-phosphate. Second, the mitochondrial outer membrane enzyme glycerol-3-phosphate acyltransferase esterifies an acyl-group to the sn-1 position of sn-glycerol 3-phosphate to form 1-acyl-sn-glycerol 3-phosphate (lysophosphatidic acid or LPA). Third, the enzyme 1-acyl-sn-glycerol-3-phosphate acyltransferase converts LPA into phosphatidic acid (PA or 1,2-diacyl-sn-glycerol 3-phosphate) by esterifying an acyl-group to the sn-2 position of the glycerol backbone. PA is then transferred to the inner mitochondrial membrane to continue cardiolipin synthesis. Fourth, magnesium-dependent phosphatidate cytidylyltransferase catalyzes the conversion of PA into CDP-diacylglycerol. Fifth, CDP-diacylglycerol--glycerol-3-phosphate 3-phosphatidyltransferase synthesizes phosphatidylglycerophosphate (PGP). Sixth, phosphatidylglycerophosphatase and protein-tyrosine phosphatase dephosphorylates PGP to form phosphatidylglycerol (PG). Last, cardiolipin synthase catalyzes the synthesis of cardiolipin by transferring a phosphatidyl group from a second CDP-diacylglycerol to PG. It requires a divalent metal cation cofactor.

References:
PMID 16678169, PMID 21173190, PMID 22409430, PMID 18238778, PMID 16460752, PMID 24549054, PMID 7772607, PMID 14702039, PMID 17974005